Transport, extracellular in an organism or community that the file does not name (part 3 of 11)
Subsystem of iCHO3K_cho_prod_generic_unblocked (LewisLabUCSD/iCHO3K), a genome-scale metabolic model of an organism or community that the file does not name. It holds 1784 reactions and 316 genes.
The model file names no subsystems; reactions are grouped by the subsystem or pathway that their identifiers have in BiGG, VMH, KEGG or MetaCyc, so a group may be only a fragment of its pathway.

333. Y+LAT2 Utilized transport
   l-cysteine [extracellular space] + sodium [extracellular space] + l-proline [cytosol] => l-cysteine [cytosol] + sodium [cytosol] + l-proline [extracellular space]
   Genes: 100760403 and 100689315

334. Y+LAT2 Utilized transport
   l-cysteine [cytosol] + sodium [extracellular space] + l-valine [extracellular space] => l-cysteine [extracellular space] + sodium [cytosol] + l-valine [cytosol]
   Genes: 100760403 and 100689315

335. Y+LAT2 Utilized transport
   l-cysteine [extracellular space] + sodium [extracellular space] + l-valine [cytosol] => l-cysteine [cytosol] + sodium [cytosol] + l-valine [extracellular space]
   Genes: 100760403 and 100689315

336. Y+LAT2 Utilized transport
   l-cysteine [cytosol] + l-homoserine [extracellular space] + sodium [extracellular space] => l-cysteine [extracellular space] + l-homoserine [cytosol] + sodium [cytosol]
   Genes: 100760403 and 100689315

337. Y+LAT2 Utilized transport
   l-cysteine [extracellular space] + l-homoserine [cytosol] + sodium [extracellular space] => l-cysteine [cytosol] + l-homoserine [extracellular space] + sodium [cytosol]
   Genes: 100760403 and 100689315

338. Y+LAT2 Utilized transport
   l-cysteine [cytosol] + l-isoleucine [extracellular space] + sodium [extracellular space] => l-cysteine [extracellular space] + l-isoleucine [cytosol] + sodium [cytosol]
   Genes: 100760403 and 100689315

339. Y+LAT2 Utilized transport
   l-cysteine [extracellular space] + l-isoleucine [cytosol] + sodium [extracellular space] => l-cysteine [cytosol] + l-isoleucine [extracellular space] + sodium [cytosol]
   Genes: 100760403 and 100689315

340. Amino Acid-Polyamine-Organocation (APC) TCDB:2.A.3.8.15
   l-cysteine [cytosol] + l-lysinium(1+) [extracellular space] => l-cysteine [extracellular space] + l-lysinium(1+) [cytosol]
   Genes: (100760403 or 100759612) and 100689315

341. Y+LAT2 Utilized transport
   l-cysteine [extracellular space] + l-lysinium(1+) [cytosol] + sodium [extracellular space] => l-cysteine [cytosol] + l-lysinium(1+) [extracellular space] + sodium [cytosol]
   Genes: 100760403 and 100689315

342. Amino Acid-Polyamine-Organocation (APC) TCDB:2.A.3.8.15
   l-cysteine [cytosol] + ornithine [extracellular space] => l-cysteine [extracellular space] + ornithine [cytosol]
   Genes: (100760403 or 100759612) and 100689315

343. Y+LAT2 Utilized transport
   l-cysteine [extracellular space] + sodium [extracellular space] + ornithine [cytosol] => l-cysteine [cytosol] + sodium [cytosol] + ornithine [extracellular space]
   Genes: 100760403 and 100689315

344. Amino Acid-Polyamine-Organocation (APC) TCDB:2.A.3.8.15
   l-cysteine [cytosol] + l-histidine [extracellular space] => l-cysteine [extracellular space] + l-histidine [cytosol]
   Genes: (100760403 or 100759612) and 100689315

345. Y+LAT2 Utilized transport
   l-cysteine [extracellular space] + l-histidine [cytosol] + sodium [extracellular space] => l-cysteine [cytosol] + l-histidine [extracellular space] + sodium [cytosol]
   Genes: 100760403 and 100689315

346. Amino Acid-Polyamine-Organocation (APC) TCDB:2.A.3.8.15
   l-citrulline [extracellular space] + l-cysteine [cytosol] => l-citrulline [cytosol] + l-cysteine [extracellular space]
   Genes: (100760403 or 100759612) and 100689315

347. Amino Acid-Polyamine-Organocation (APC) TCDB:2.A.3.3.2
   l-citrulline [cytosol] <=> l-citrulline [extracellular space]
   Genes: 100772617

348. Amino Acid-Polyamine-Organocation (APC) TCDB:2.A.3.8.15
   ornithine [extracellular space] + l-citrulline [cytosol] <=> ornithine [cytosol] + l-citrulline [extracellular space]
   Genes: 100759612

349. Y+LAT2 Utilized transport
   l-citrulline [cytosol] + l-lysinium(1+) [extracellular space] <=> l-citrulline [extracellular space] + l-lysinium(1+) [cytosol]
   Genes: 100760403 and 100689315

350. Y+LAT2 Utilized transport
   l-citrulline [cytosol] + l-histidine [extracellular space] <=> l-citrulline [extracellular space] + l-histidine [cytosol]
   Genes: 100760403 and 100689315

351. Amino Acid-Polyamine-Organocation (APC) TCDB:2.A.3.8.15
   l-citrulline [extracellular space] + glycine [cytosol] => l-citrulline [cytosol] + glycine [extracellular space]
   Genes: (100760403 or 100759612) and 100689315

352. Y+LAT2 Utilized transport
   l-citrulline [cytosol] + glycine [extracellular space] + sodium [extracellular space] => l-citrulline [extracellular space] + glycine [cytosol] + sodium [cytosol]
   Genes: 100760403 and 100689315

353. Amino Acid-Polyamine-Organocation (APC) TCDB:2.A.3.8.15
   l-citrulline [extracellular space] + l-glutamine [cytosol] => l-citrulline [cytosol] + l-glutamine [extracellular space]
   Genes: (100760403 or 100759612) and 100689315

354. Y+LAT2 Utilized transport
   l-alanine [extracellular space] + l-citrulline [cytosol] + sodium [extracellular space] => l-alanine [cytosol] + l-citrulline [extracellular space] + sodium [cytosol]
   Genes: 100760403 and 100689315

355. Amino Acid-Polyamine-Organocation (APC) TCDB:2.A.3.8.15
   l-citrulline [extracellular space] + l-serine [cytosol] => l-citrulline [cytosol] + l-serine [extracellular space]
   Genes: (100760403 or 100759612) and 100689315

356. Y+LAT2 Utilized transport
   l-citrulline [cytosol] + l-glutamine [extracellular space] + sodium [extracellular space] => l-citrulline [extracellular space] + l-glutamine [cytosol] + sodium [cytosol]
   Genes: 100760403 and 100689315

357. Amino Acid-Polyamine-Organocation (APC) TCDB:2.A.3.8.15
   l-citrulline [extracellular space] + l-methionine [cytosol] => l-citrulline [cytosol] + l-methionine [extracellular space]
   Genes: (100760403 or 100759612) and 100689315

358. Y+LAT2 Utilized transport
   l-citrulline [cytosol] + sodium [extracellular space] + l-serine [extracellular space] => l-citrulline [extracellular space] + sodium [cytosol] + l-serine [cytosol]
   Genes: 100760403 and 100689315

359. Amino Acid-Polyamine-Organocation (APC) TCDB:2.A.3.8.15
   l-citrulline [extracellular space] + l-tryptophan [cytosol] => l-citrulline [cytosol] + l-tryptophan [extracellular space]
   Genes: (100760403 or 100759612) and 100689315

360. Y+LAT2 Utilized transport
   l-citrulline [cytosol] + l-methionine [extracellular space] + sodium [extracellular space] => l-citrulline [extracellular space] + l-methionine [cytosol] + sodium [cytosol]
   Genes: 100760403 and 100689315

361. Amino Acid-Polyamine-Organocation (APC) TCDB:2.A.3.8.15
   l-citrulline [extracellular space] + l-phenylalanine [cytosol] => l-citrulline [cytosol] + l-phenylalanine [extracellular space]
   Genes: (100760403 or 100759612) and 100689315

362. Y+LAT2 Utilized transport
   l-citrulline [cytosol] + sodium [extracellular space] + l-tryptophan [extracellular space] => l-citrulline [extracellular space] + sodium [cytosol] + l-tryptophan [cytosol]
   Genes: 100760403 and 100689315

363. Amino Acid-Polyamine-Organocation (APC) TCDB:2.A.3.8.15
   l-citrulline [extracellular space] + l-tyrosine [cytosol] => l-citrulline [cytosol] + l-tyrosine [extracellular space]
   Genes: (100760403 or 100759612) and 100689315

364. Y+LAT2 Utilized transport
   l-citrulline [cytosol] + sodium [extracellular space] + l-phenylalanine [extracellular space] => l-citrulline [extracellular space] + sodium [cytosol] + l-phenylalanine [cytosol]
   Genes: 100760403 and 100689315

365. Amino Acid-Polyamine-Organocation (APC) TCDB:2.A.3.8.15
   l-citrulline [extracellular space] + l-leucine [cytosol] => l-citrulline [cytosol] + l-leucine [extracellular space]
   Genes: (100760403 or 100759612) and 100689315

366. Y+LAT2 Utilized transport
   l-citrulline [cytosol] + sodium [extracellular space] + l-tyrosine [extracellular space] => l-citrulline [extracellular space] + sodium [cytosol] + l-tyrosine [cytosol]
   Genes: 100760403 and 100689315

367. Amino Acid-Polyamine-Organocation (APC) TCDB:2.A.3.8.15
   l-citrulline [extracellular space] + l-proline [cytosol] => l-citrulline [cytosol] + l-proline [extracellular space]
   Genes: (100760403 or 100759612) and 100689315

368. Y+LAT2 Utilized transport
   l-citrulline [cytosol] + l-cysteine [extracellular space] + sodium [extracellular space] => l-citrulline [extracellular space] + l-cysteine [cytosol] + sodium [cytosol]
   Genes: 100760403 and 100689315

369. Amino Acid-Polyamine-Organocation (APC) TCDB:2.A.3.8.15
   l-asparagine [cytosol] + l-citrulline [extracellular space] => l-asparagine [extracellular space] + l-citrulline [cytosol]
   Genes: (100760403 or 100759612) and 100689315

370. Y+LAT2 Utilized transport
   l-asparagine [extracellular space] + sodium [extracellular space] + ornithine [cytosol] => l-asparagine [cytosol] + sodium [cytosol] + ornithine [extracellular space]
   Genes: 100760403 and 100689315

371. Amino Acid-Polyamine-Organocation (APC) TCDB:2.A.3.8.15
   l-asparagine [cytosol] + ornithine [extracellular space] => l-asparagine [extracellular space] + ornithine [cytosol]
   Genes: (100760403 or 100759612) and 100689315

372. Y+LAT2 Utilized transport
   l-asparagine [extracellular space] + l-histidine [cytosol] + sodium [extracellular space] => l-asparagine [cytosol] + l-histidine [extracellular space] + sodium [cytosol]
   Genes: 100760403 and 100689315

373. Amino Acid-Polyamine-Organocation (APC) TCDB:2.A.3.8.15
   l-asparagine [cytosol] + l-histidine [extracellular space] => l-asparagine [extracellular space] + l-histidine [cytosol]
   Genes: (100760403 or 100759612) and 100689315

374. Y+LAT2 Utilized transport
   l-asparagine [extracellular space] + l-citrulline [cytosol] + sodium [extracellular space] => l-asparagine [cytosol] + l-citrulline [extracellular space] + sodium [cytosol]
   Genes: 100760403 and 100689315

375. Major Facilitator(MFS) TCDB:2.A.1.44.1
   l-asparagine [extracellular space] <=> l-asparagine [cytosol]
   Genes: 100757617

376. transport of L-Asparagine into the intestinal cells by ATB0 transporter
   l-asparagine [extracellular space] + chloride [extracellular space] + 2 sodium [extracellular space] <=> l-asparagine [cytosol] + chloride [cytosol] + 2 sodium [cytosol]
   Genes: 100751194

377. transport of L-Cysteine into the intestinal cells by ATB0 transporter
   chloride [extracellular space] + l-cysteine [extracellular space] + 2 sodium [extracellular space] <=> chloride [cytosol] + l-cysteine [cytosol] + 2 sodium [cytosol]
   Genes: 100751194

378. Transport of L-Glutamine into the intestinal cells by ATB0 transporter
   chloride [extracellular space] + l-glutamine [extracellular space] + 2 sodium [extracellular space] <=> chloride [cytosol] + l-glutamine [cytosol] + 2 sodium [cytosol]
   Genes: 100751194

379. Transport of L-Isoleucine into the intestinal cells by ATB0 and B0At3 transporters
   chloride [extracellular space] + l-isoleucine [extracellular space] + 2 sodium [extracellular space] <=> chloride [cytosol] + l-isoleucine [cytosol] + 2 sodium [cytosol]
   Genes: (100762871 and 100772257) or (100762871 and 100772552) or 100751194

380. Transport of L-Leucine into the intestinal cells by ATB0 and B0tc transporters
   chloride [extracellular space] + l-leucine [extracellular space] + 2 sodium [extracellular space] <=> chloride [cytosol] + l-leucine [cytosol] + 2 sodium [cytosol]
   Genes: (100762871 and 100772257) or (100762871 and 100772552) or 100751194

381. transport of L-Lysine into the intestinal cells by ATB0 transporter
   chloride [extracellular space] + l-lysinium(1+) [extracellular space] + 2 sodium [extracellular space] <=> chloride [cytosol] + l-lysinium(1+) [cytosol] + 2 sodium [cytosol]
   Genes: 100751194

382. transport of L-Methionine into the intestinal cells by ATB0 transporter
   chloride [extracellular space] + l-methionine [extracellular space] + 2 sodium [extracellular space] <=> chloride [cytosol] + l-methionine [cytosol] + 2 sodium [cytosol]
   Genes: 100751194

383. transport of L-Phenylalanine into the intestinal cells by ATB0 transporter
   chloride [extracellular space] + 2 sodium [extracellular space] + l-phenylalanine [extracellular space] <=> chloride [cytosol] + 2 sodium [cytosol] + l-phenylalanine [cytosol]
   Genes: 100751194

384. transport of L-Serine into the intestinal cells by ATB0 and B0AT3 transporters
   chloride [extracellular space] + 2 sodium [extracellular space] + l-serine [extracellular space] <=> chloride [cytosol] + 2 sodium [cytosol] + l-serine [cytosol]
   Genes: (100762871 and 100772257) or (100762871 and 100772552) or 100751194

385. Transport of L-Threonine into the intestinal cells by ATB0 transporter
   chloride [extracellular space] + 2 sodium [extracellular space] + l-threonine [extracellular space] <=> chloride [cytosol] + 2 sodium [cytosol] + l-threonine [cytosol]
   Genes: 100751194

386. transport of L-Tryptophan into the intestinal cells by ATB0 transporter
   chloride [extracellular space] + 2 sodium [extracellular space] + l-tryptophan [extracellular space] <=> chloride [cytosol] + 2 sodium [cytosol] + l-tryptophan [cytosol]
   Genes: 100751194

387. transport of L-Tyrosine into the intestinal cells by ATB0 transporter
   chloride [extracellular space] + 2 sodium [extracellular space] + l-tyrosine [extracellular space] <=> chloride [cytosol] + 2 sodium [cytosol] + l-tyrosine [cytosol]
   Genes: 100751194

388. transport of L-Valine into the intestinal cells by ATB0 and B0AT3 transporters
   chloride [extracellular space] + 2 sodium [extracellular space] + l-valine [extracellular space] <=> chloride [cytosol] + 2 sodium [cytosol] + l-valine [cytosol]
   Genes: (100762871 and 100772257) or (100762871 and 100772552) or 100751194

389. transport of L-Valine by LAT1 in association with 4F2hc, across the apical surface of the memebranes and Amino Acid-Polyamine-Organocation (APC) TCDB:2.A.3.8.1
   l-leucine [cytosol] + l-valine [extracellular space] <=> l-leucine [extracellular space] + l-valine [cytosol]
   Genes: 100768667 and 100689315

390. transport of L-Isoleucine by LAT1 in association with 4F2hc, across the apical surface of the memebranes and Amino Acid-Polyamine-Organocation (APC) TCDB:2.A.3.8.1
   l-isoleucine [extracellular space] + l-leucine [cytosol] <=> l-isoleucine [cytosol] + l-leucine [extracellular space]
   Genes: 100768667 and 100689315

391. transport of L-Isoleucine into the cell and efflux of L-Phenylalanine out of the cell by LAT2 on the basolateral surfaces of kidney and intestine and Amino Acid-Polyamine-Organocation (APC) TCDB:2.A.3.8.1
   l-isoleucine [extracellular space] + l-phenylalanine [cytosol] <=> l-isoleucine [cytosol] + l-phenylalanine [extracellular space]
   Genes: 100770731 and 100689315

392. L-isoleucine transport in via sodium symport
   l-isoleucine [extracellular space] + sodium [extracellular space] <=> l-isoleucine [cytosol] + sodium [cytosol]
   Genes: 100758864 or (100762288 and 100772257) or (100762288 and 100772552)

393. L-isoleucine transport via diffusion (extracellular to cytosol)
   l-isoleucine [extracellular space] <=> l-isoleucine [cytosol]
   Genes: 100757617 or 100767730

394. Amino Acid-Polyamine-Organocation (APC) TCDB:2.A.3.8.1
   glycine [extracellular space] + l-isoleucine [cytosol] <=> glycine [cytosol] + l-isoleucine [extracellular space]
   Genes: 100768667

395. glycine reversible transport via proton symport
   glycine [extracellular space] + H+ [extracellular space] <=> glycine [cytosol] + H+ [cytosol]
   Genes: 100765800 or 100766093 or 100759799

396. hydrolysis of leucylglycine, EC 3.4.11.1
   h2o + leucylglycine <=> glycine + l-leucine  (cytosol)

397. D-Serine/Glycine reversible exchange
   glycine [cytosol] + d-serine [extracellular space] <=> glycine [extracellular space] + d-serine [cytosol]
   Genes: 100689315 and 100769905

398. glycine transport via sodium symport
   glycine [extracellular space] + sodium [extracellular space] => glycine [cytosol] + sodium [cytosol]
   Genes: 100769511 or 100689188 or 100769795

399. L-Serine/Glycine reversible exchange
   glycine [cytosol] + l-serine [extracellular space] <=> glycine [extracellular space] + l-serine [cytosol]
   Genes: 100769905 and 100689315

400. L-threonine/glycine reversible exchange
   glycine [cytosol] + l-threonine [extracellular space] <=> glycine [extracellular space] + l-threonine [cytosol]
   Genes: 100689315 and 100769905

401. Amino Acid-Polyamine-Organocation (APC) TCDB:2.A.3.8.1
   l-glutamine [cytosol] + glycine [extracellular space] <=> l-glutamine [extracellular space] + glycine [cytosol]
   Genes: 100768667

402. L-serine/L-glutamine Na-dependent exchange (Gln-L in)
   l-glutamine [extracellular space] + sodium [extracellular space] + l-serine [cytosol] => l-glutamine [cytosol] + sodium [cytosol] + l-serine [extracellular space]
   Genes: 100763902

403. Glutamine transport (Na, H coupled)
   l-glutamine [extracellular space] + H+ [cytosol] + sodium [extracellular space] <=> l-glutamine [cytosol] + H+ [extracellular space] + sodium [cytosol]
   Genes: 100767098 or 100754504

404. D-Serine/Glutamine reversible exchange
   l-glutamine [cytosol] + d-serine [extracellular space] <=> l-glutamine [extracellular space] + d-serine [cytosol]
   Genes: 100689315 and 100769905

405. L-glutamine transport via sodium symport
   l-glutamine [extracellular space] + sodium [extracellular space] => l-glutamine [cytosol] + sodium [cytosol]
   Genes: 100769511 or 100689188 or 100769795

406. L-Serine/Glutamine reversible exchange
   l-glutamine [cytosol] + l-serine [extracellular space] <=> l-glutamine [extracellular space] + l-serine [cytosol]
   Genes: 100689315 and 100769905

407. L-threonine/L-glutamine Na-dependent exchange (Gln-L in)
   l-glutamine [extracellular space] + sodium [extracellular space] + l-threonine [cytosol] => l-glutamine [cytosol] + sodium [cytosol] + l-threonine [extracellular space]
   Genes: 100763902

408. L-serine/L-glutamine Na-dependent exchange (Ser-L in)
   l-glutamine [cytosol] + sodium [extracellular space] + l-serine [extracellular space] => l-glutamine [extracellular space] + sodium [cytosol] + l-serine [cytosol]
   Genes: 100763902

409. L-threonine/glycine reversible exchange
   l-glutamine [cytosol] + l-threonine [extracellular space] <=> l-glutamine [extracellular space] + l-threonine [cytosol]
   Genes: 100689315 and 100769905

410. Amino Acid-Polyamine-Organocation (APC) TCDB:2.A.3.8.1
   l-glutamine [extracellular space] + l-methionine [cytosol] <=> l-glutamine [cytosol] + l-methionine [extracellular space]
   Genes: 100768667

411. L-threonine/L-glutamine Na-dependent exchange (Thr-L in)
   l-glutamine [cytosol] + sodium [extracellular space] + l-threonine [extracellular space] => l-glutamine [extracellular space] + sodium [cytosol] + l-threonine [cytosol]
   Genes: 100763902

412. Amino Acid-Polyamine-Organocation (APC) TCDB:2.A.3.8.1
   l-glutamine [extracellular space] + l-tryptophan [cytosol] <=> l-glutamine [cytosol] + l-tryptophan [extracellular space]
   Genes: 100768667

413. Amino Acid-Polyamine-Organocation (APC) TCDB:2.A.3.8.1
   l-glutamine [extracellular space] + l-phenylalanine [cytosol] <=> l-glutamine [cytosol] + l-phenylalanine [extracellular space]
   Genes: 100689315 and 100770731

414. Amino Acid-Polyamine-Organocation (APC) TCDB:2.A.3.8.1
   l-glutamine [extracellular space] + l-tyrosine [cytosol] <=> l-glutamine [cytosol] + l-tyrosine [extracellular space]
   Genes: 100768667

415. Amino Acid-Polyamine-Organocation (APC) TCDB:2.A.3.8.1
   l-glutamine [extracellular space] + l-leucine [cytosol] <=> l-glutamine [cytosol] + l-leucine [extracellular space]
   Genes: 100768667

416. Amino Acid-Polyamine-Organocation (APC) TCDB:2.A.3.8.1
   l-glutamine [extracellular space] + l-proline [cytosol] <=> l-glutamine [cytosol] + l-proline [extracellular space]
   Genes: 100768667

417. Amino Acid-Polyamine-Organocation (APC) TCDB:2.A.3.8.1
   l-glutamine [extracellular space] + l-valine [cytosol] <=> l-glutamine [cytosol] + l-valine [extracellular space]
   Genes: 100768667

418. Amino Acid-Polyamine-Organocation (APC) TCDB:2.A.3.8.1
   l-glutamine [extracellular space] + l-homoserine [cytosol] <=> l-glutamine [cytosol] + l-homoserine [extracellular space]
   Genes: 100768667

419. Amino Acid-Polyamine-Organocation (APC) TCDB:2.A.3.8.1
   l-glutamine [extracellular space] + l-isoleucine [cytosol] <=> l-glutamine [cytosol] + l-isoleucine [extracellular space]
   Genes: 100768667

420. Y+LAT2 Utilized transport
   l-glutamine [cytosol] + glycine [extracellular space] + sodium [extracellular space] => l-glutamine [extracellular space] + glycine [cytosol] + sodium [cytosol]
   Genes: 100760403 and 100689315

421. Y+LAT2 Utilized transport
   l-glutamine [extracellular space] + glycine [cytosol] + sodium [extracellular space] => l-glutamine [cytosol] + glycine [extracellular space] + sodium [cytosol]
   Genes: 100760403 and 100689315

422. Y+LAT2 Utilized transport
   l-glutamine [cytosol] + l-methionine [extracellular space] + sodium [extracellular space] => l-glutamine [extracellular space] + l-methionine [cytosol] + sodium [cytosol]
   Genes: 100760403 and 100689315

423. Y+LAT2 Utilized transport
   l-glutamine [extracellular space] + l-methionine [cytosol] + sodium [extracellular space] => l-glutamine [cytosol] + l-methionine [extracellular space] + sodium [cytosol]
   Genes: 100760403 and 100689315

424. Y+LAT2 Utilized transport
   l-glutamine [cytosol] + sodium [extracellular space] + l-tryptophan [extracellular space] => l-glutamine [extracellular space] + sodium [cytosol] + l-tryptophan [cytosol]
   Genes: 100760403 and 100689315

425. Y+LAT2 Utilized transport
   l-glutamine [extracellular space] + sodium [extracellular space] + l-tryptophan [cytosol] => l-glutamine [cytosol] + sodium [cytosol] + l-tryptophan [extracellular space]
   Genes: 100760403 and 100689315

426. Y+LAT2 Utilized transport
   l-glutamine [cytosol] + sodium [extracellular space] + l-phenylalanine [extracellular space] => l-glutamine [extracellular space] + sodium [cytosol] + l-phenylalanine [cytosol]
   Genes: 100760403 and 100689315

427. Y+LAT2 Utilized transport
   l-glutamine [extracellular space] + sodium [extracellular space] + l-phenylalanine [cytosol] => l-glutamine [cytosol] + sodium [cytosol] + l-phenylalanine [extracellular space]
   Genes: 100760403 and 100689315

428. Y+LAT2 Utilized transport
   l-glutamine [cytosol] + sodium [extracellular space] + l-tyrosine [extracellular space] => l-glutamine [extracellular space] + sodium [cytosol] + l-tyrosine [cytosol]
   Genes: 100760403 and 100689315

429. Y+LAT2 Utilized transport
   l-glutamine [extracellular space] + sodium [extracellular space] + l-tyrosine [cytosol] => l-glutamine [cytosol] + sodium [cytosol] + l-tyrosine [extracellular space]
   Genes: 100760403 and 100689315

430. Y+LAT2 Utilized transport
   l-glutamine [cytosol] + l-leucine [extracellular space] + sodium [extracellular space] => l-glutamine [extracellular space] + l-leucine [cytosol] + sodium [cytosol]
   Genes: 100760403 and 100689315

431. Y+LAT2 Utilized transport
   l-glutamine [extracellular space] + l-leucine [cytosol] + sodium [extracellular space] => l-glutamine [cytosol] + l-leucine [extracellular space] + sodium [cytosol]
   Genes: 100760403 and 100689315

432. Y+LAT2 Utilized transport
   l-glutamine [cytosol] + sodium [extracellular space] + l-proline [extracellular space] => l-glutamine [extracellular space] + sodium [cytosol] + l-proline [cytosol]
   Genes: 100760403 and 100689315

433. Y+LAT2 Utilized transport
   l-glutamine [extracellular space] + sodium [extracellular space] + l-proline [cytosol] => l-glutamine [cytosol] + sodium [cytosol] + l-proline [extracellular space]
   Genes: 100760403 and 100689315

434. Y+LAT2 Utilized transport
   l-glutamine [cytosol] + sodium [extracellular space] + l-valine [extracellular space] => l-glutamine [extracellular space] + sodium [cytosol] + l-valine [cytosol]
   Genes: 100760403 and 100689315

435. Y+LAT2 Utilized transport
   l-glutamine [extracellular space] + sodium [extracellular space] + l-valine [cytosol] => l-glutamine [cytosol] + sodium [cytosol] + l-valine [extracellular space]
   Genes: 100760403 and 100689315

436. Y+LAT2 Utilized transport
   l-glutamine [cytosol] + l-homoserine [extracellular space] + sodium [extracellular space] => l-glutamine [extracellular space] + l-homoserine [cytosol] + sodium [cytosol]
   Genes: 100760403 and 100689315

437. Y+LAT2 Utilized transport
   l-glutamine [extracellular space] + l-homoserine [cytosol] + sodium [extracellular space] => l-glutamine [cytosol] + l-homoserine [extracellular space] + sodium [cytosol]
   Genes: 100760403 and 100689315

438. Y+LAT2 Utilized transport
   l-glutamine [cytosol] + l-isoleucine [extracellular space] + sodium [extracellular space] => l-glutamine [extracellular space] + l-isoleucine [cytosol] + sodium [cytosol]
   Genes: 100760403 and 100689315

439. Y+LAT2 Utilized transport
   l-glutamine [extracellular space] + l-isoleucine [cytosol] + sodium [extracellular space] => l-glutamine [cytosol] + l-isoleucine [extracellular space] + sodium [cytosol]
   Genes: 100760403 and 100689315

440. Amino Acid-Polyamine-Organocation (APC) TCDB:2.A.3.8.15
   l-glutamine [cytosol] + l-lysinium(1+) [extracellular space] => l-glutamine [extracellular space] + l-lysinium(1+) [cytosol]
   Genes: (100760403 or 100759612) and 100689315

441. Y+LAT2 Utilized transport
   l-glutamine [extracellular space] + l-lysinium(1+) [cytosol] + sodium [extracellular space] => l-glutamine [cytosol] + l-lysinium(1+) [extracellular space] + sodium [cytosol]
   Genes: 100760403 and 100689315

442. Amino Acid-Polyamine-Organocation (APC) TCDB:2.A.3.8.15
   l-glutamine [cytosol] + ornithine [extracellular space] => l-glutamine [extracellular space] + ornithine [cytosol]
   Genes: (100760403 or 100759612) and 100689315

443. Y+LAT2 Utilized transport
   l-glutamine [extracellular space] + sodium [extracellular space] + ornithine [cytosol] => l-glutamine [cytosol] + sodium [cytosol] + ornithine [extracellular space]
   Genes: 100760403 and 100689315

444. Amino Acid-Polyamine-Organocation (APC) TCDB:2.A.3.8.15
   l-glutamine [cytosol] + l-histidine [extracellular space] => l-glutamine [extracellular space] + l-histidine [cytosol]
   Genes: (100760403 or 100759612) and 100689315

445. Y+LAT2 Utilized transport
   l-glutamine [extracellular space] + l-histidine [cytosol] + sodium [extracellular space] => l-glutamine [cytosol] + l-histidine [extracellular space] + sodium [cytosol]
   Genes: 100760403 and 100689315

446. Y+LAT2 Utilized transport
   l-histidine [cytosol] + ornithine [extracellular space] <=> l-histidine [extracellular space] + ornithine [cytosol]
   Genes: 100760403 and 100689315

447. Amino Acid-Polyamine-Organocation (APC) TCDB:2.A.3.8.15
   glycine [cytosol] + l-histidine [extracellular space] => glycine [extracellular space] + l-histidine [cytosol]
   Genes: (100760403 or 100759612) and 100689315

448. Amino Acid-Polyamine-Organocation (APC) TCDB:2.A.3.8.1
   glycine [extracellular space] + l-tryptophan [cytosol] <=> glycine [cytosol] + l-tryptophan [extracellular space]
   Genes: 100768667

449. Amino Acid-Polyamine-Organocation (APC) TCDB:2.A.3.8.1
   glycine [extracellular space] + l-phenylalanine [cytosol] <=> glycine [cytosol] + l-phenylalanine [extracellular space]
   Genes: 100689315 and 100770731

450. Amino Acid-Polyamine-Organocation (APC) TCDB:2.A.3.8.1
   glycine [extracellular space] + l-tyrosine [cytosol] <=> glycine [cytosol] + l-tyrosine [extracellular space]
   Genes: 100768667

451. Amino Acid-Polyamine-Organocation (APC) TCDB:2.A.3.8.1
   glycine [extracellular space] + l-leucine [cytosol] <=> glycine [cytosol] + l-leucine [extracellular space]
   Genes: 100768667

452. Amino Acid-Polyamine-Organocation (APC) TCDB:2.A.3.8.1
   glycine [extracellular space] + l-valine [cytosol] <=> glycine [cytosol] + l-valine [extracellular space]
   Genes: 100768667

453. Amino Acid-Polyamine-Organocation (APC) TCDB:2.A.3.8.1
   glycine [extracellular space] + l-homoserine [cytosol] <=> glycine [cytosol] + l-homoserine [extracellular space]
   Genes: 100768667

454. Y+LAT2 Utilized transport
   glycine [cytosol] + sodium [extracellular space] + l-serine [extracellular space] => glycine [extracellular space] + sodium [cytosol] + l-serine [cytosol]
   Genes: 100760403 and 100689315

455. Y+LAT2 Utilized transport
   glycine [extracellular space] + sodium [extracellular space] + l-serine [cytosol] => glycine [cytosol] + sodium [cytosol] + l-serine [extracellular space]
   Genes: 100760403 and 100689315

456. Y+LAT2 Utilized transport
   glycine [cytosol] + l-methionine [extracellular space] + sodium [extracellular space] => glycine [extracellular space] + l-methionine [cytosol] + sodium [cytosol]
   Genes: 100760403 and 100689315

457. Y+LAT2 Utilized transport
   glycine [extracellular space] + l-methionine [cytosol] + sodium [extracellular space] => glycine [cytosol] + l-methionine [extracellular space] + sodium [cytosol]
   Genes: 100760403 and 100689315

458. Y+LAT2 Utilized transport
   glycine [cytosol] + sodium [extracellular space] + l-tryptophan [extracellular space] => glycine [extracellular space] + sodium [cytosol] + l-tryptophan [cytosol]
   Genes: 100760403 and 100689315

459. Y+LAT2 Utilized transport
   glycine [extracellular space] + sodium [extracellular space] + l-tryptophan [cytosol] => glycine [cytosol] + sodium [cytosol] + l-tryptophan [extracellular space]
   Genes: 100760403 and 100689315

460. Y+LAT2 Utilized transport
   glycine [cytosol] + sodium [extracellular space] + l-phenylalanine [extracellular space] => glycine [extracellular space] + sodium [cytosol] + l-phenylalanine [cytosol]
   Genes: 100760403 and 100689315

461. Y+LAT2 Utilized transport
   glycine [extracellular space] + sodium [extracellular space] + l-phenylalanine [cytosol] => glycine [cytosol] + sodium [cytosol] + l-phenylalanine [extracellular space]
   Genes: 100760403 and 100689315

462. Y+LAT2 Utilized transport
   glycine [cytosol] + sodium [extracellular space] + l-tyrosine [extracellular space] => glycine [extracellular space] + sodium [cytosol] + l-tyrosine [cytosol]
   Genes: 100760403 and 100689315

463. Y+LAT2 Utilized transport
   glycine [extracellular space] + sodium [extracellular space] + l-tyrosine [cytosol] => glycine [cytosol] + sodium [cytosol] + l-tyrosine [extracellular space]
   Genes: 100760403 and 100689315

464. Y+LAT2 Utilized transport
   glycine [cytosol] + l-leucine [extracellular space] + sodium [extracellular space] => glycine [extracellular space] + l-leucine [cytosol] + sodium [cytosol]
   Genes: 100760403 and 100689315

465. Y+LAT2 Utilized transport
   glycine [extracellular space] + l-leucine [cytosol] + sodium [extracellular space] => glycine [cytosol] + l-leucine [extracellular space] + sodium [cytosol]
   Genes: 100760403 and 100689315

466. Y+LAT2 Utilized transport
   glycine [cytosol] + sodium [extracellular space] + l-proline [extracellular space] => glycine [extracellular space] + sodium [cytosol] + l-proline [cytosol]
   Genes: 100760403 and 100689315

467. Y+LAT2 Utilized transport
   glycine [extracellular space] + sodium [extracellular space] + l-proline [cytosol] => glycine [cytosol] + sodium [cytosol] + l-proline [extracellular space]
   Genes: 100760403 and 100689315

468. Y+LAT2 Utilized transport
   glycine [cytosol] + sodium [extracellular space] + l-valine [extracellular space] => glycine [extracellular space] + sodium [cytosol] + l-valine [cytosol]
   Genes: 100760403 and 100689315

469. Y+LAT2 Utilized transport
   glycine [extracellular space] + sodium [extracellular space] + l-valine [cytosol] => glycine [cytosol] + sodium [cytosol] + l-valine [extracellular space]
   Genes: 100760403 and 100689315

470. Y+LAT2 Utilized transport
   glycine [cytosol] + sodium [extracellular space] + l-threonine [extracellular space] => glycine [extracellular space] + sodium [cytosol] + l-threonine [cytosol]
   Genes: 100760403 and 100689315

471. Y+LAT2 Utilized transport
   glycine [extracellular space] + sodium [extracellular space] + l-threonine [cytosol] => glycine [cytosol] + sodium [cytosol] + l-threonine [extracellular space]
   Genes: 100760403 and 100689315

472. Y+LAT2 Utilized transport
   glycine [cytosol] + l-homoserine [extracellular space] + sodium [extracellular space] => glycine [extracellular space] + l-homoserine [cytosol] + sodium [cytosol]
   Genes: 100760403 and 100689315

473. Y+LAT2 Utilized transport
   glycine [extracellular space] + l-homoserine [cytosol] + sodium [extracellular space] => glycine [cytosol] + l-homoserine [extracellular space] + sodium [cytosol]
   Genes: 100760403 and 100689315

474. Y+LAT2 Utilized transport
   glycine [cytosol] + l-isoleucine [extracellular space] + sodium [extracellular space] => glycine [extracellular space] + l-isoleucine [cytosol] + sodium [cytosol]
   Genes: 100760403 and 100689315

475. Y+LAT2 Utilized transport
   glycine [extracellular space] + l-isoleucine [cytosol] + sodium [extracellular space] => glycine [cytosol] + l-isoleucine [extracellular space] + sodium [cytosol]
   Genes: 100760403 and 100689315

476. Amino Acid-Polyamine-Organocation (APC) TCDB:2.A.3.8.15
   glycine [cytosol] + l-lysinium(1+) [extracellular space] => glycine [extracellular space] + l-lysinium(1+) [cytosol]
   Genes: 100760403 and 100689315

477. Y+LAT2 Utilized transport
   glycine [extracellular space] + l-lysinium(1+) [cytosol] + sodium [extracellular space] => glycine [cytosol] + l-lysinium(1+) [extracellular space] + sodium [cytosol]
   Genes: 100760403 and 100689315

478. Amino Acid-Polyamine-Organocation (APC) TCDB:2.A.3.8.15
   glycine [cytosol] + ornithine [extracellular space] => glycine [extracellular space] + ornithine [cytosol]
   Genes: (100760403 or 100759612) and 100689315

479. Y+LAT2 Utilized transport
   glycine [extracellular space] + sodium [extracellular space] + ornithine [cytosol] => glycine [cytosol] + sodium [cytosol] + ornithine [extracellular space]
   Genes: 100760403 and 100689315

480. transport of Glycine into the cell coupled with co-transport with Sodium and counter transport with proton by SNAT5 transporter.
   glycine [extracellular space] + H+ [cytosol] + sodium [extracellular space] <=> glycine [cytosol] + H+ [extracellular space] + sodium [cytosol]
   Genes: 100767098

481. Y+LAT2 Utilized transport
   l-lysinium(1+) [extracellular space] + ornithine [cytosol] <=> l-lysinium(1+) [cytosol] + ornithine [extracellular space]
   Genes: 100760403 and 100689315

482. Serine/Lysine Na-dependent exchange (Ser in)
   l-lysinium(1+) [cytosol] + sodium [extracellular space] + l-serine [extracellular space] => l-lysinium(1+) [extracellular space] + sodium [cytosol] + l-serine [cytosol]
   Genes: 100768258 and 100765887

483. L-lysine transport in via sodium symport
   l-lysinium(1+) [extracellular space] + sodium [extracellular space] => l-lysinium(1+) [cytosol] + sodium [cytosol]
   Genes: 100751194 or 100755796

484. Y+LAT2 Utilized transport
   l-lysinium(1+) [cytosol] + l-methionine [extracellular space] + sodium [extracellular space] => l-lysinium(1+) [extracellular space] + l-methionine [cytosol] + sodium [cytosol]
   Genes: 100760403 and 100689315

485. Y+LAT1 Utilized transport
   l-leucine [extracellular space] + l-lysinium(1+) [cytosol] + sodium [extracellular space] <=> l-leucine [cytosol] + l-lysinium(1+) [extracellular space] + sodium [cytosol]
   Genes: 100768258 and 100689315

486. transport of 3,4-Dihydroxy-L-phenylalanine by LAT1 in association with 4F2hc, across the apical surface of the membranes.
   3,4-dihydroxy-l-phenylalanine; L-Dopa [extracellular space] + l-leucine [cytosol] => 3,4-dihydroxy-l-phenylalanine; L-Dopa [cytosol] + l-leucine [extracellular space]
   Genes: 100768667 and 100689315

487. Transport of L-Leucine into the cell and efflux of L-Phenylalanine out of the cell by LAT2 on the basolateral surfaces of kidney and intestine and Amino Acid-Polyamine-Organocation (APC) TCDB:2.A.3.8.1
   l-leucine [extracellular space] + l-phenylalanine [cytosol] <=> l-leucine [cytosol] + l-phenylalanine [extracellular space]
   Genes: 100770731 and 100689315

488. L-leucine transport via diffusion (extracellular to cytosol)
   l-leucine [extracellular space] <=> l-leucine [cytosol]
   Genes: 100757617 or 100767730

489. Transport of L-Kynurenine
   l-kynurenine [extracellular space] + l-leucine [cytosol] => l-kynurenine [cytosol] + l-leucine [extracellular space]
   Genes: 100757617

490. Transport of L-Kynurenine
   l-kynurenine [extracellular space] <=> l-kynurenine [cytosol]
   Genes: 100757617 or 100767730

491. L-leucine transport in via sodium symport
   l-leucine [extracellular space] + sodium [extracellular space] => l-leucine [cytosol] + sodium [cytosol]
   Genes: 100689188

492. Methionine/Leucine exchange (Met in)
   l-leucine [cytosol] + l-methionine [extracellular space] => l-leucine [extracellular space] + l-methionine [cytosol]
   Genes: 100689315 and 100770731